A KEGG organism pathway
Organism: Bifidobacterium breve UCC2003 (Prokaryotes > Bacteria > Actinomycetota > Bifidobacterium)
The steps and any description are KEGG's general ones. This genome's genes are matched to them by orthology.

## Reaction sequence 1 (genes listed for only part of it)
1. Tetrahydrofolate <=> 5,10-Methylenetetrahydrofolate. Reaction R00945. No gene is listed for this step.
2. 5,10-Methylenetetrahydrofolate <=> 5,10-Methenyltetrahydrofolate. 5,10-Methylenetetrahydrofolate + NADP+ <=> 5,10-Methenyltetrahydrofolate + NADPH (R01220, EC 1.5.1.5). Catalysed by methylenetetrahydrofolate dehydrogenase (NADP+) / methenyltetrahydrofolate cyclohydrolase: folD (Bbr_0752).
3. 5,10-Methenyltetrahydrofolate <=> 10-Formyltetrahydrofolate. 5,10-Methenyltetrahydrofolate + H2O <=> 10-Formyltetrahydrofolate + H+ (R01655, EC 3.5.4.9). Catalysed by methylenetetrahydrofolate dehydrogenase (NADP+) / methenyltetrahydrofolate cyclohydrolase: folD.
4. 10-Formyltetrahydrofolate <=> Tetrahydrofolate. Tetrahydrofolate + Formate + ATP <=> ADP + Orthophosphate + 10-Formyltetrahydrofolate (R00943, EC 6.3.4.3). Catalysed by formate--tetrahydrofolate ligase: fhs (Bbr_0188).

## Reaction sequence 2 (genes listed for only part of it)
1. L-Methionine => S-Adenosyl-L-methionine. Orthophosphate + Diphosphate + S-Adenosyl-L-methionine <=> ATP + L-Methionine + H2O (R00177, EC 2.5.1.6). Catalysed by S-adenosylmethionine synthetase: metK (Bbr_1399).
2. S-Adenosyl-L-methionine => S-Adenosyl-L-homocysteine. S-Adenosyl-L-methionine + DNA cytosine <=> S-Adenosyl-L-homocysteine + 5-Methylcytosine in DNA (R04858, EC 2.1.1.37). Catalysed by DNA (cytosine-5)-methyltransferase 1: Bbr_0216, Bbr_1121.
3. S-Adenosyl-L-homocysteine => L-Homocysteine. Reaction R00192. No gene is listed for this step.
4. L-Serine + L-Homocysteine => L-Cystathionine. L-Serine + L-Homocysteine <=> L-Cystathionine + H2O (R01290, EC 4.2.1.22). Catalysed by cystathionine beta-synthase: cysK (Bbr_0538).

## Further reactions
- 5,10-Methylenetetrahydrofolate <=> Dihydrofolate. dUMP + 5,10-Methylenetetrahydrofolate <=> Dihydrofolate + dTMP (R02101, EC 2.1.1.45). Catalysed by thymidylate synthase: thyA (Bbr_1564).
- Dihydrofolate <=> Tetrahydrofolate. Tetrahydrofolate + NAD+ <=> Dihydrofolate + NADH + H+ (R00936, EC 1.5.1.3). Catalysed by dihydrofolate reductase: dfrA (Bbr_1563).
- Dihydrofolate <=> Tetrahydrofolate. Tetrahydrofolate + NADP+ <=> Dihydrofolate + NADPH + H+ (R00939, EC 1.5.1.3). Catalysed by dihydrofolate reductase: dfrA.
- 5,10-Methylenetetrahydrofolate => 5-Methyltetrahydrofolate. 5-Methyltetrahydrofolate + NAD+ <=> 5,10-Methylenetetrahydrofolate + NADH + H+ (R07168, EC 1.5.1.54). Catalysed by methylenetetrahydrofolate reductase (NADH): metF (Bbr_0970).
- 10-Formyltetrahydrofolate <=> Tetrahydrofolate. 10-Formyltetrahydrofolate + 1-(5'-Phosphoribosyl)-5-amino-4-imidazolecarboxamide <=> Tetrahydrofolate + 1-(5'-Phosphoribosyl)-5-formamido-4-imidazolecarboxamide (R04560, EC 2.1.2.3). Catalysed by phosphoribosylaminoimidazolecarboxamide formyltransferase / IMP cyclohydrolase: purH (Bbr_1020).
- Folate => Tetrahydrofolate. Tetrahydrofolate + 2 NAD+ <=> Folate + 2 NADH + 2 H+ (R00937, EC 1.5.1.3). Catalysed by dihydrofolate reductase: dfrA.
- Folate => Tetrahydrofolate. Tetrahydrofolate + 2 NADP+ <=> Folate + 2 NADPH + 2 H+ (R00940, EC 1.5.1.3). Catalysed by dihydrofolate reductase: dfrA.
- Folate <=> Dihydrofolate. Dihydrofolate + NAD+ <=> Folate + NADH + H+ (R02235, EC 1.5.1.3). Catalysed by dihydrofolate reductase: dfrA.
- Folate <=> Dihydrofolate. Dihydrofolate + NADP+ <=> Folate + NADPH + H+ (R02236, EC 1.5.1.3). Catalysed by dihydrofolate reductase: dfrA.

## Other genes on the map
- pdhD (Bbr_0672): Dihydrolipoamide dehydrogenase [K00382; EC 1.8.1.4]
- gcvH (Bbr_0481): glycine cleavage system H protein [K02437]

Name of this pathway: One carbon pool by folate - Bifidobacterium breve UCC2003
KEGG pathway bbru00670
Class: Metabolism > Metabolism of cofactors and vitamins
